1895719.0 (lanl/friendlyNets), a genome-scale metabolic model of Bacteroidales bacterium 45-6: subsystems with one or two reactions
The model file names no subsystems; reactions are grouped by the subsystem or pathway that their identifiers have in BiGG, VMH, KEGG or MetaCyc, so a group may be only a fragment of its pathway.

Biosynthesis of siderophore group nonribosomal peptides
1. Isochorismate pyruvate-hydrolase, EC 3.3.2.1
   Isochorismate + H2O -> Pyruvate + 2,3-Dihydroxy-2,3-dihydrobenzoate  (cytosol)
   Genes: OJU53134.1

superpathway of (Kdo)2-lipid A biosynthesis
1. D-arabinose-5-phosphate aldose-ketose-isomerase, EC 5.3.1.13
   D-Arabinose5-phosphate <-> D-Ribulose5-phosphate  (cytosol)
   Genes: OJU37266.1

(aminomethyl)phosphonate degradation
1. diphosphate phosphohydrolase, EC 3.6.1.1
   H2O + PPi -> 2 Phosphate + H+  (cytosol)
   Genes: OJU52968.1

D-arabinose degradation II
1. D-arabinose aldose-ketose-isomerase, EC 5.3.1.3
   D-Arabinose <-> D-Ribulose  (cytosol)
   Genes: OJU53729.1

Taurine and hypotaurine metabolism
1. ATP:acetate phosphotransferase, EC 2.7.2.1, 2.7.2.15
   ATP + Acetate <-> Acetylphosphate + ADP  (cytosol)
   Genes: OJU55279.1

2-deoxy-D-glucose 6-phosphate degradation
1. 2-deoxy-D-gluconate 3-dehydrogenase, EC 1.1.1.125
   2-Deoxy-D-gluconate + NAD <-> 3-Dehydro-2-deoxy-D-gluconate + NADH + H+  (cytosol)
   Genes: OJU52492.1

Inositol phosphate metabolism
1. 1D-myo-Inositol 1-phosphate phosphohydrolase, EC 3.1.3.25
   Inositol 1-phosphate + H2O -> L-Inositol + Phosphate  (cytosol)
   Genes: OJU46248.1
2. 1D-myo-Inositol 4-phosphate phosphohydrolase, EC 3.1.3.25
   Inositol 4-phosphate + H2O -> Phosphate + L-Inositol  (cytosol)
   Genes: OJU46248.1

Fatty Acid Degradation
1. (S)-3-Hydroxybutanoyl-CoA:NAD+ oxidoreductase, EC 1.1.1.211, 1.1.1.35
   (S)-3-Hydroxybutyryl-CoA + NAD <-> Acetoacetyl-CoA + NADH + H+  (cytosol)
   Genes: OJU34596.1
2. (S)-3-Hydroxybutanoyl-CoA hydro-lyase, EC 4.2.1.-, 4.2.1.17, 4.2.1.55
   (S)-3-Hydroxybutyryl-CoA <-> Crotonyl-CoA + H2O  (cytosol)
   Genes: OJU34596.1

L-lysine biosynthesis I
1. L-Aspartate-4-semialdehyde hydro-lyase (adding pyruvate and cyclizing), EC 4.2.1.52
   L-Aspartate4-semialdehyde + Pyruvate -> Dihydrodipicolinate + 2 H2O + H+  (cytosol)
   Genes: OJU44901.1

Lipoic acid metabolism
1. ATP:lipoate adenylyltransferase, EC 2.7.7.63
   Lipoate + ATP -> Lipoyl-AMP + PPi  (cytosol)
   Genes: OJU51515.1
2. ATP:lipoate adenylyltransferase, EC 2.7.7.63
   (R)-Lipoic acid + ATP -> PPi + Lipoyl-AMP  (cytosol)
   Genes: OJU51515.1

Methane metabolism
1. D-fructose-1,6-bisphosphate D-glyceraldehyde-3-phosphate-lyase (glycerone-phosphate-forming), EC 4.1.2.13
   D-fructose-1,6-bisphosphate <-> Glycerone-phosphate + Glyceraldehyde3-phosphate  (cytosol)
   Genes: OJU51301.1
2. S-(hydroxymethyl)glutathione synthase, EC 4.4.1.22
   Formaldehyde + GSH <-> S-(Hydroxymethyl)glutathione  (cytosol)

rubber biosynthesis
1. Farnesyl diphosphate:Isopentenyl diphosphate farnesyl cistransferase, EC 2.5.1.-
   Isopentenyldiphosphate + Farnesyldiphosphate -> trans,trans,cis-Geranylgeranyl diphosphate + PPi + H+  (cytosol)
   Genes: OJU54390.1

molybdenum cofactor biosynthesis
1. ATP phosphohydrolase (molybdate-importing), EC 3.6.3.29, 3.A.1.8.-
   Molybdate [extracellular space] + H2O [cytosol] + ATP [cytosol] -> Molybdate [cytosol] + ADP [cytosol] + Phosphate [cytosol] + H+ [cytosol]
   Genes: OJU53835.1

heterolactic fermentation
1. rxn11040, EC 1.1.1.343, 1.1.1.44
   6-Phospho-D-gluconate + NAD -> NADH + CO2 + D-Ribulose5-phosphate  (cytosol)
   Genes: OJU37192.1

ATP biosynthesis
1. F(1)-ATPase, EC 3.6.3.14, 7.1.2.2
   ADP [cytosol] + Phosphate [cytosol] + 4 H+ [extracellular space] <-> H2O [cytosol] + ATP [cytosol] + 3 H+ [cytosol]
   Genes: OJU36328.1 or OJU36327.1 or OJU46271.1 or (OJU36329.1 and OJU46270.1 and OJU36331.1 and OJU36330.1)
2. coupling factors (F0, F1 and CF1), EC 3.6.3.14, 7.1.2.2
   ADP [cytosol] + Phosphate [cytosol] + 4 H+ [extracellular space] -> H2O [cytosol] + ATP [cytosol] + 3 H+ [cytosol]

Tyrosine metabolism
1. 4-fumarylacetoacetate fumarylhydrolase, EC 3.7.1.2
   Acetoacetate + H+ + Fumarate <-> Fumarylacetoacetate + H2O  (cytosol)
   Genes: OJU54089.1

adenosylcobalamin biosynthesis II (aerobic)
1. S-adenosyl-L-methionine:uroporphyrinogen-III C-methyltransferase, EC 2.1.1.107
   S-Adenosyl-L-methionine + UroporphyrinogenIII <-> Precorrin 1 + S-Adenosyl-homocysteine + H+  (cytosol)
   Genes: OJU48350.1
2. S-adenosyl-L-methionine:precorrin-1 C-methyltransferase, EC 2.1.1.107
   S-Adenosyl-L-methionine + Precorrin 1 <-> Precorrin 2 + S-Adenosyl-homocysteine  (cytosol)
   Genes: OJU48350.1

D-Alanine metabolism
1. alanine racemase, EC 5.1.1.1
   L-Alanine <-> D-Alanine  (cytosol)
   Genes: OJU56103.1
2. D-AlanineD-Alanine ligase (ADP-forming), EC 6.3.2.4
   ATP + 2 D-Alanine -> ADP + Phosphate + H+ + Ala-Ala  (cytosol)
   Genes: OJU36621.1

Butanoate metabolism
1. Acetoacetate:CoA ligase (AMP-forming), EC 6.2.1.16
   ATP + CoA + Acetoacetate -> PPi + AMP + H+ + Acetoacetyl-CoA  (cytosol)
   Genes: OJU55804.1 or OJU54748.1 or OJU48191.1

superpathway of methylglyoxal degradation
1. D-lactate dehydrogenase, EC 1.1.-.-, 1.1.2.4, 1.1.5.-
   D-Lactate + Ubiquinone-8 -> Pyruvate + Ubiquinol-8  (cytosol)
   Genes: OJU54174.1 or OJU34972.1

aerobic respiration I (cytochrome c)
1. dihydronicotinamide adenine dinucleotide-coenzyme Q reductase, EC 1.6.5.2, 1.6.5.3, 1.6.5.9
   NADH + H+ + Ubiquinone-8 -> NAD + Ubiquinol-8  (cytosol)
   Genes: OJU42938.1
2. fumarate reductase complex (i.e. FRD, involved in anaerobic respiration, repressed in aerobic respiration), EC 1.3.5.1, 1.3.99.1
   Succinate + Ubiquinone-8 <-> Fumarate + Ubiquinol-8  (cytosol)
   Genes: OJU54598.1 or OJU54599.1 or OJU54600.1

vancomycin resistance I
1. D-Ala-D-Ala dipeptidase, EC 3.4.13.22, 3.4.17.14
   Ala-Ala + H2O <-> 2 D-Alanine  (cytosol)
   Genes: OJU56093.1

enterobacterial common antigen biosynthesis
1. UDP-N-acetyl-D-glucosamine:undecaprenyl-phosphate N-acetyl-D-glucosamine phosphotransferase, EC 2.7.8.33
   UDP-N-acetylglucosamine + Undecaprenylphosphate <-> Undecaprenyl diphospho N-acetyl-glucosamine + UMP  (cytosol)
   Genes: OJU47657.1

beta-Alanine metabolism
1. L-aspartate 1-carboxy-lyase (beta-alanine-forming), EC 4.1.1.11, 4.1.1.15
   L-Aspartate + H+ -> beta-Alanine + CO2  (cytosol)
   Genes: OJU53734.1
2. (R)-Pantoate:beta-alanine ligase (AMP-forming), EC 6.3.2.1
   ATP + beta-Alanine + Pantoate -> PPi + AMP + 2 H+ + PAN  (cytosol)
   Genes: OJU53733.1

long-chain fatty acid activation
1. acyl-coenzyme A ligase, EC 6.2.1.3
   ATP + CoA + ocdca -> PPi + AMP + H+ + strcoa  (cytosol)
   Genes: OJU55804.1 or OJU54748.1 or OJU48191.1
2. acyl-coenzyme A ligase, EC 6.2.1.3
   ATP + CoA + Myristic acid -> PPi + AMP + H+ + Myristoyl-CoA  (cytosol)
   Genes: OJU55804.1 or OJU54748.1 or OJU48191.1

trehalose biosynthesis I
1. UDPglucose:D-glucose-6-phosphate 1-alpha-D-glucosyltransferase, EC 2.4.1.15
   UDP-glucose + D-glucose-6-phosphate <-> UDP + Trehalose 6-phosphate  (cytosol)
   Genes: OJU54575.1

Aminobenzoate degradation
1. 4-Nitrophenyl phosphate phosphohydrolase, EC 3.1.3.1, 3.1.3.2, 3.1.3.41
   4-Nitrophenyl phosphate + H2O -> PNP + Phosphate  (cytosol)
   Genes: OJU54569.1 or OJU47435.1

9-decynoate biosynthesis
1. acyl-[acyl-carrier-protein] synthetase  (n-C10:0), EC 6.2.1.20
   Decanoate + ATP + ACP -> PPi + AMP + H+ + Decanoyl-ACP  (cytosol)
   Genes: OJU53772.1

muropeptide degradation
1. L-alanyl-gamma-glutamate epimerase, EC 5.1.1.-, 5.1.1.20
   L-alanine-D-glutamate <-> L-alanine-L-glutamate  (cytosol)
   Genes: OJU54995.1

pentose phosphate pathway (oxidative branch) I
1. D-glucose-6-phosphate:NADP+ 1-oxidoreductase, EC 1.1.1.363, 1.1.1.49
   NADP + D-glucose-6-phosphate <-> NADPH + H+ + 6-phospho-D-glucono-1-5-lactone  (cytosol)
   Genes: OJU37193.1

Phenylalanine metabolism
1. L-Phenylalanine:2-oxoglutarate aminotransferase, EC 2.6.1.1, 2.6.1.5, 2.6.1.57
   L-Phenylalanine + 2-Oxoglutarate <-> L-Glutamate + Phenylpyruvate  (cytosol)
   Genes: OJU42750.1 or OJU38968.1 or OJU49016.1 or OJU38968.1

Sphingolipid metabolism
1. Palmitoyl-CoA:L-serine C-palmitoyltransferase (decarboxylating), EC 2.3.1.50
   L-Serine + H+ + Palmitoyl-CoA -> 3-Dehydrosphinganine + CoA + CO2  (cytosol)
   Genes: OJU54591.1

thiazole biosynthesis II (aerobic bacteria)
1. ATP:[ThiS] adenylyltransferase, EC 2.7.7.73, 2.7.7.M15
   Adenylated-ThiS-Proteins + PPi -> C-terminal Gly-Gly residue + ATP  (cytosol)
   Genes: OJU53879.1

pyruvate fermentation to acetate and lactate I
1. pyruvate:NAD+ 2-oxidoreductase (CoA-acetylating), EC 1.2.1.-, 1.2.1.M10, 1.2.4.1
   NAD + CoA + Pyruvate -> NADH + CO2 + Acetyl-CoA  (cytosol)
   Genes: OJU51519.1 or OJU51518.1 or OJU43359.1 or OJU51517.1 or OJU51520.1

methylerythritol phosphate pathway I
1. rxn43581_c0, EC 1.17.7.3
   1-Hydroxy-2-methyl-2-butenyl 4-diphosphate + Oxidized-flavodoxins + H2O <-> Reduced-flavodoxins + 2 H+ + 2-C-methyl-D-erythritol2-4-cyclodiphosphate  (cytosol)
   Genes: OJU55522.1

superpathway of fucose and rhamnose degradation
1. RXN0-5298, EC 5.1.3.-, 5.1.3.29
   6-deoxy-alpha-L-galactopyranose <-> 6-deoxy-beta-L-galactopyranose  (cytosol)
   Genes: OJU53728.1

lipoate biosynthesis and incorporation III (Bacillus)
1. octanoyl:GcvH transferase, EC 2.3.1.181
   Gcv-H + Octanoyl-ACP <-> N(6)-octanoyl-L-lysine residue + H+ + ACP  (cytosol)
   Genes: OJU55725.1

Lysine degradation
1. 6-Amino-2-oxohexanoate cyclation
   2-Oxo-6-aminocaproate -> delta1-Piperideine-2-carboxylate + H2O + H+  (cytosol)

Tryptophan metabolism
1. rxn02989
   2-Amino-3-carboxymuconate semialdehyde -> Quinolinate + H2O  (cytosol)

L-lysine degradation VII
1. RXN-8243
   H2O2 + 2-Oxo-6-aminocaproate -> 5-Aminopentanoate + H2O + CO2  (cytosol)

Lipid A-core biosynthesis (E. coli K-12)
1. heptosyltransferase I (LPS core synthesis), EC 2.4.-.-
   kdo2-lipid a + ADP-L-glycero-D-manno-heptose + 3 H+ -> heptosyl-kdo2-lipidA + ADP  (cytosol)
2. heptosyltransferase II (LPS core synthesis), EC 2.-.-.-
   ADP-L-glycero-D-manno-heptose + heptosyl-kdo2-lipidA -> ADP + heptosyl-heptosyl-kdo2-lipidA  (cytosol)

Glutathione metabolism
1. glutathione gamma-glutamylaminopeptidase, EC 2.3.2.2, 3.4.19.13
   H2O + GSH -> L-Glutamate + Cys-Gly  (cytosol)
2. L-cysteinylglycine dipeptidase, EC 3.4.11.1, 3.4.11.2, 3.4.11.23
   Cys-Gly + H2O -> Glycine + L-Cysteine  (cytosol)

Glycerolipid metabolism
1. ATP:glycerol 3-phosphotransferase, EC 2.7.1.30
   ATP + Glycerol -> ADP + H+ + Glycerol-3-phosphate  (cytosol)

pyridoxal 5'-phosphate biosynthesis II
1. pyridoxal 5'-phosphate synthase (glutamine hydrolyzing), EC 4.3.3.6
   L-Glutamine + ribose-5-phosphate + Glyceraldehyde3-phosphate -> 3 H2O + Phosphate + Pyridoxal phosphate + L-Glutamate + H+  (cytosol)

L-cysteine degradation II
1. rxn47875_c0
   L-Cysteine -> H+ + H2S + Dehydroalanine  (cytosol)